Cardiolipin Biosynthesis CL(18:2(9Z,12Z)/16:1(9Z)/18:1(9Z)/18:0) (SMP0294835)

Organism: Mus musculus
Category: Metabolite Pathway / Metabolic

Summary:
Cardiolipin (CL) is an important component of the inner mitochondrial membrane where it constitutes about 20% of the total lipid composition. It is essential for the optimal function of numerous enzymes that are involved in mitochondrial energy metabolism (Wikipedia). Cardiolipin biosynthesis occurs mainly in the mitochondria, but there also exists an alternative synthesis route for CDP-diacylglycerol that takes place in the endoplasmic reticulum. This second route may supplement this pathway. All membrane-localized enzymes are coloured dark green in the image. First, dihydroxyacetone phosphate (or glycerone phosphate) from glycolysis is used by the cytosolic enzyme glycerol-3-phosphate dehydrogenase [NAD(+)] to synthesize sn-glycerol 3-phosphate. Second, the mitochondrial outer membrane enzyme glycerol-3-phosphate acyltransferase esterifies an acyl-group to the sn-1 position of sn-glycerol 3-phosphate to form 1-acyl-sn-glycerol 3-phosphate (lysophosphatidic acid or LPA). Third, the enzyme 1-acyl-sn-glycerol-3-phosphate acyltransferase converts LPA into phosphatidic acid (PA or 1,2-diacyl-sn-glycerol 3-phosphate) by esterifying an acyl-group to the sn-2 position of the glycerol backbone. PA is then transferred to the inner mitochondrial membrane to continue cardiolipin synthesis. Fourth, magnesium-dependent phosphatidate cytidylyltransferase catalyzes the conversion of PA into CDP-diacylglycerol. Fifth, CDP-diacylglycerol--glycerol-3-phosphate 3-phosphatidyltransferase synthesizes phosphatidylglycerophosphate (PGP). Sixth, phosphatidylglycerophosphatase and protein-tyrosine phosphatase dephosphorylates PGP to form phosphatidylglycerol (PG). Last, cardiolipin synthase catalyzes the synthesis of cardiolipin by transferring a phosphatidyl group from a second CDP-diacylglycerol to PG. It requires a divalent metal cation cofactor.

References:
PMID 3027100, PMID 3755721, PMID 3015943, PMID 1721057, PMID 16682971, PMID 16141072